# Biosynthesis of amino acids - Parvibaculum lavamentivorans
KEGG pathway pla01230
Organism: Parvibaculum lavamentivorans (Prokaryotes > Bacteria > Alphaproteobacteria > Parvibaculum)
Projected from a reference pathway through KEGG orthologs, so not all of it need apply to this organism.
Class: Pathway map

This map presents a modular architecture of the biosynthesis pathways of twenty amino acids, which may be viewed as consisting of the core part and its extensions. The core part is the KEGG module for conversion of three-carbon compounds from glyceraldehyde-3P to pyruvate, together with the pathways around serine and glycine. This KEGG module is the most conserved one in the KEGG MODULE database and is found in almost all the completely sequenced genomes. The extensions are the pathways containing the reaction modules RM001, RM033, RM032, and RM002 for biosynthesis of branched-chain amino acids (left) and basic amino acids (bottom), and the pathways for biosynthesis of histidine and aromatic amino acids (top right). It is interesting to note that the so-called essential amino acids that cannot be synthesized in human and other organisms generally appear in these extensions. Furthermore, the bottom extension of basic amino acids appears to be most divergent containing multiple pathways for lysine biosynthesis and multiple gene sets for arginine biosynthesis.

Valine/isoleucine biosynthesis, pyruvate => valine / 2-oxobutanoate => isoleucine (module M00019, complete in this genome)
1) Pyruvate => (S)-2-Acetolactate. (S)-2-Acetolactate + CO2 <=> 2 Pyruvate (R00226, EC 2.2.1.6). Catalysed by acetolactate synthase I/II/III large subunit: Plav_0755, Plav_2375, Plav_2464; acetolactate synthase I/III small subunit: Plav_2465.
2) (S)-2-Acetolactate <=> 3-Hydroxy-3-methyl-2-oxobutanoic acid (R05071, EC 1.1.1.86). Catalysed by ketol-acid reductoisomerase: Plav_2466.
3) 3-Hydroxy-3-methyl-2-oxobutanoic acid => (R)-2,3-Dihydroxy-3-methylbutanoate. (R)-2,3-Dihydroxy-3-methylbutanoate + NADP+ <=> 3-Hydroxy-3-methyl-2-oxobutanoic acid + NADPH + H+ (R04440, EC 1.1.1.86). Catalysed by ketol-acid reductoisomerase: Plav_2466.
  Alternative to steps 2-3: (S)-2-Acetolactate => (R)-2,3-Dihydroxy-3-methylbutanoate. (R)-2,3-Dihydroxy-3-methylbutanoate + NADP+ <=> (S)-2-Acetolactate + NADPH + H+ (R04439, EC 1.1.1.86). Catalysed by ketol-acid reductoisomerase: Plav_2466.
4) (R)-2,3-Dihydroxy-3-methylbutanoate => 3-Methyl-2-oxobutanoic acid. (R)-2,3-Dihydroxy-3-methylbutanoate <=> 3-Methyl-2-oxobutanoic acid + H2O (R04441, EC 4.2.1.9). Catalysed by dihydroxy-acid dehydratase: Plav_3010.
5) 3-Methyl-2-oxobutanoic acid <=> L-Valine. L-Valine + 2-Oxoglutarate <=> 3-Methyl-2-oxobutanoic acid + L-Glutamate (R01214, EC 2.6.1.42). Catalysed by branched-chain amino acid aminotransferase: Plav_1562, Plav_2271.
6) New starting compound: 2-Oxobutanoate => (S)-2-Aceto-2-hydroxybutanoate. Pyruvate + 2-Oxobutanoate <=> (S)-2-Aceto-2-hydroxybutanoate + CO2 (R08648, EC 2.2.1.6). Catalysed by acetolactate synthase I/II/III large subunit: Plav_0755, Plav_2375, Plav_2464; acetolactate synthase I/III small subunit: Plav_2465.
7) (S)-2-Aceto-2-hydroxybutanoate <=> (R)-3-Hydroxy-3-methyl-2-oxopentanoate (R05069, EC 1.1.1.86). Catalysed by ketol-acid reductoisomerase: Plav_2466.
8) (R)-3-Hydroxy-3-methyl-2-oxopentanoate => (R)-2,3-Dihydroxy-3-methylpentanoate. (R)-2,3-Dihydroxy-3-methylpentanoate + NADP+ <=> (R)-3-Hydroxy-3-methyl-2-oxopentanoate + NADPH + H+ (R05068, EC 1.1.1.86). Catalysed by ketol-acid reductoisomerase: Plav_2466.
9) (R)-2,3-Dihydroxy-3-methylpentanoate => (S)-3-Methyl-2-oxopentanoic acid. (R)-2,3-Dihydroxy-3-methylpentanoate <=> (S)-3-Methyl-2-oxopentanoic acid + H2O (R05070, EC 4.2.1.9). Catalysed by dihydroxy-acid dehydratase: Plav_3010.
10) (S)-3-Methyl-2-oxopentanoic acid <=> L-Isoleucine. L-Isoleucine + 2-Oxoglutarate <=> (S)-3-Methyl-2-oxopentanoic acid + L-Glutamate (R02199, EC 2.6.1.42). Catalysed by branched-chain amino acid aminotransferase: Plav_1562, Plav_2271.

Lysine biosynthesis, succinyl-DAP pathway, aspartate => lysine (module M00016, complete in this genome)
1) L-Aspartate => 4-Phospho-L-aspartate. ATP + L-Aspartate <=> ADP + 4-Phospho-L-aspartate (R00480, EC 2.7.2.4). Catalysed by aspartate kinase: Plav_1743.
2) 4-Phospho-L-aspartate => L-Aspartate 4-semialdehyde. L-Aspartate 4-semialdehyde + Orthophosphate + NADP+ <=> 4-Phospho-L-aspartate + NADPH + H+ (R02291, EC 1.2.1.11). Catalysed by aspartate-semialdehyde dehydrogenase: Plav_1426, Plav_3501.
3) L-Aspartate 4-semialdehyde => (2S,4S)-4-Hydroxy-2,3,4,5-tetrahydrodipicolinate. L-Aspartate 4-semialdehyde + Pyruvate <=> (2S,4S)-4-Hydroxy-2,3,4,5-tetrahydrodipicolinate + H2O (R10147, EC 4.3.3.7). Catalysed by 4-hydroxy-tetrahydrodipicolinate synthase: Plav_2862.
4) (2S,4S)-4-Hydroxy-2,3,4,5-tetrahydrodipicolinate => 2,3,4,5-Tetrahydrodipicolinate. 2,3,4,5-Tetrahydrodipicolinate + NAD+ + H2O <=> (2S,4S)-4-Hydroxy-2,3,4,5-tetrahydrodipicolinate + NADH + H+ (R04198, EC 1.17.1.8). Catalysed by 4-hydroxy-tetrahydrodipicolinate reductase: Plav_3571. Alternatively: 2,3,4,5-Tetrahydrodipicolinate + NADP+ + H2O <=> (2S,4S)-4-Hydroxy-2,3,4,5-tetrahydrodipicolinate + NADPH + H+ (R04199, EC 1.17.1.8). Catalysed by 4-hydroxy-tetrahydrodipicolinate reductase: Plav_3571.
5) 2,3,4,5-Tetrahydrodipicolinate => N-Succinyl-2-L-amino-6-oxoheptanedioate. Succinyl-CoA + 2,3,4,5-Tetrahydrodipicolinate + H2O <=> CoA + N-Succinyl-2-L-amino-6-oxoheptanedioate (R04365, EC 2.3.1.117). Catalysed by 2,3,4,5-tetrahydropyridine-2,6-dicarboxylate N-succinyltransferase: Plav_0267.
6) N-Succinyl-2-L-amino-6-oxoheptanedioate => N-Succinyl-LL-2,6-diaminoheptanedioate. N-Succinyl-LL-2,6-diaminoheptanedioate + 2-Oxoglutarate <=> N-Succinyl-2-L-amino-6-oxoheptanedioate + L-Glutamate (R04475, EC 2.6.1.17). Catalysed by acetylornithine/N-succinyldiaminopimelate aminotransferase: Plav_0402; N-succinyldiaminopimelate aminotransferase: Plav_3242.
7) N-Succinyl-LL-2,6-diaminoheptanedioate => LL-2,6-Diaminoheptanedioate. N-Succinyl-LL-2,6-diaminoheptanedioate + H2O <=> Succinate + LL-2,6-Diaminoheptanedioate (R02734, EC 3.5.1.18). Catalysed by succinyl-diaminopimelate desuccinylase: Plav_0266.
8) LL-2,6-Diaminoheptanedioate <=> meso-2,6-Diaminoheptanedioate (R02735, EC 5.1.1.7). Catalysed by diaminopimelate epimerase: Plav_1415.
9) meso-2,6-Diaminoheptanedioate => L-Lysine. meso-2,6-Diaminoheptanedioate <=> L-Lysine + CO2 (R00451, EC 4.1.1.20). Catalysed by diaminopimelate decarboxylase: Plav_1600.

Histidine biosynthesis, PRPP => histidine (module M00026, complete in this genome)
1) 5-Phospho-alpha-D-ribose 1-diphosphate => 1-(5-Phospho-D-ribosyl)-ATP. 1-(5-Phospho-D-ribosyl)-ATP + Diphosphate <=> ATP + 5-Phospho-alpha-D-ribose 1-diphosphate (R01071, EC 2.4.2.17). Catalysed by ATP phosphoribosyltransferase: Plav_0600; ATP phosphoribosyltransferase regulatory subunit: Plav_0599.
2) 1-(5-Phospho-D-ribosyl)-ATP => Phosphoribosyl-AMP. 1-(5-Phospho-D-ribosyl)-ATP + H2O <=> Phosphoribosyl-AMP + Diphosphate (R04035, EC 3.6.1.31). Catalysed by phosphoribosyl-ATP pyrophosphohydrolase: Plav_1230.
3) Phosphoribosyl-AMP => 5-(5-Phospho-D-ribosylaminoformimino)-1-(5-phosphoribosyl)-imidazole-4-carboxamide. Phosphoribosyl-AMP + H2O <=> 5-(5-Phospho-D-ribosylaminoformimino)-1-(5-phosphoribosyl)-imidazole-4-carboxamide (R04037, EC 3.5.4.19). Catalysed by phosphoribosyl-AMP cyclohydrolase: Plav_2663.
4) 5-(5-Phospho-D-ribosylaminoformimino)-1-(5-phosphoribosyl)-imidazole-4-carboxamide <=> N-(5'-Phospho-D-1'-ribulosylformimino)-5-amino-1-(5''-phospho-D-ribosyl)-4-imidazolecarboxamide (R04640, EC 5.3.1.16). Catalysed by phosphoribosylformimino-5-aminoimidazole carboxamide ribotide isomerase: Plav_1234.
5) N-(5'-Phospho-D-1'-ribulosylformimino)-5-amino-1-(5''-phospho-D-ribosyl)-4-imidazolecarboxamide => D-erythro-1-(Imidazol-4-yl)glycerol 3-phosphate. N-(5'-Phospho-D-1'-ribulosylformimino)-5-amino-1-(5''-phospho-D-ribosyl)-4-imidazolecarboxamide + L-Glutamine <=> D-erythro-1-(Imidazol-4-yl)glycerol 3-phosphate + 1-(5'-Phosphoribosyl)-5-amino-4-imidazolecarboxamide + L-Glutamate (R04558, EC 4.3.2.10). Catalysed by imidazole glycerol-phosphate synthase subunit HisF: Plav_1233; imidazole glycerol-phosphate synthase subunit HisH: Plav_1235.
6) D-erythro-1-(Imidazol-4-yl)glycerol 3-phosphate => 3-(Imidazol-4-yl)-2-oxopropyl phosphate. D-erythro-1-(Imidazol-4-yl)glycerol 3-phosphate <=> 3-(Imidazol-4-yl)-2-oxopropyl phosphate + H2O (R03457, EC 4.2.1.19). Catalysed by imidazoleglycerol-phosphate dehydratase: Plav_1237.
7) 3-(Imidazol-4-yl)-2-oxopropyl phosphate => L-Histidinol phosphate. L-Histidinol phosphate + 2-Oxoglutarate <=> 3-(Imidazol-4-yl)-2-oxopropyl phosphate + L-Glutamate (R03243, EC 2.6.1.9). Catalysed by histidinol-phosphate aminotransferase: Plav_1583.
8) L-Histidinol phosphate => L-Histidinol. L-Histidinol phosphate + H2O <=> L-Histidinol + Orthophosphate (R03013, EC 3.1.3.15). Catalysed by histidinol-phosphatase: Plav_1982.
9) L-Histidinol => L-Histidinal. L-Histidinol + NAD+ <=> L-Histidinal + NADH + H+ (R03012, EC 1.1.1.23). Catalysed by histidinol dehydrogenase: Plav_0521.
10) L-Histidinal => L-Histidine. L-Histidinal + H2O + NAD+ <=> L-Histidine + NADH + H+ (R01163, EC 1.1.1.23). Catalysed by histidinol dehydrogenase: Plav_0521.

Shikimate pathway, phosphoenolpyruvate + erythrose-4P => chorismate (module M00022, complete in this genome)
1) Phosphoenolpyruvate + D-Erythrose 4-phosphate => 2-Dehydro-3-deoxy-D-arabino-heptonate 7-phosphate. Phosphoenolpyruvate + D-Erythrose 4-phosphate + H2O <=> 2-Dehydro-3-deoxy-D-arabino-heptonate 7-phosphate + Orthophosphate (R01826, EC 2.5.1.54). Catalysed by 3-deoxy-7-phosphoheptulonate synthase: Plav_1096.
2) 2-Dehydro-3-deoxy-D-arabino-heptonate 7-phosphate => 3-Dehydroquinate. 2-Dehydro-3-deoxy-D-arabino-heptonate 7-phosphate <=> 3-Dehydroquinate + Orthophosphate (R03083, EC 4.2.3.4). Catalysed by 3-dehydroquinate synthase: Plav_1717.
3) 3-Dehydroquinate => 3-Dehydroshikimate. 3-Dehydroquinate <=> 3-Dehydroshikimate + H2O (R03084, EC 4.2.1.10). Catalysed by 3-dehydroquinate dehydratase II: Plav_3290.
4) 3-Dehydroshikimate => Shikimate. Shikimate + NADP+ <=> 3-Dehydroshikimate + NADPH + H+ (R02413, EC 1.1.1.25). Catalysed by shikimate dehydrogenase: Plav_1254.
5) Shikimate => Shikimate 3-phosphate. ATP + Shikimate <=> ADP + Shikimate 3-phosphate (R02412, EC 2.7.1.71). Catalysed by shikimate kinase: Plav_1718.
6) Shikimate 3-phosphate => 5-O-(1-Carboxyvinyl)-3-phosphoshikimate. Phosphoenolpyruvate + Shikimate 3-phosphate <=> Orthophosphate + 5-O-(1-Carboxyvinyl)-3-phosphoshikimate (R03460, EC 2.5.1.19). Catalysed by 3-phosphoshikimate 1-carboxyvinyltransferase: Plav_0151.
7) 5-O-(1-Carboxyvinyl)-3-phosphoshikimate => Chorismate. 5-O-(1-Carboxyvinyl)-3-phosphoshikimate <=> Chorismate + Orthophosphate (R01714, EC 4.2.3.5). Catalysed by chorismate synthase: Plav_0785.

Tryptophan biosynthesis, chorismate => tryptophan (module M00023, complete in this genome)
1) Chorismate => Anthranilate. Chorismate + Ammonia <=> Anthranilate + Pyruvate + H2O (R00985, EC 4.1.3.27). Catalysed by anthranilate synthase component I: Plav_3169; anthranilate synthase component II: Plav_3171. Alternatively: Chorismate + L-Glutamine <=> Anthranilate + Pyruvate + L-Glutamate (R00986, EC 4.1.3.27). Catalysed by anthranilate synthase component I: Plav_3169; anthranilate synthase component II: Plav_3171.
2) Anthranilate => N-(5-Phospho-D-ribosyl)anthranilate. N-(5-Phospho-D-ribosyl)anthranilate + Diphosphate <=> Anthranilate + 5-Phospho-alpha-D-ribose 1-diphosphate (R01073, EC 2.4.2.18). Catalysed by anthranilate phosphoribosyltransferase: Plav_3172.
3) N-(5-Phospho-D-ribosyl)anthranilate <=> 1-(2-Carboxyphenylamino)-1-deoxy-D-ribulose 5-phosphate (R03509, EC 5.3.1.24). Catalysed by phosphoribosylanthranilate isomerase: Plav_0144.
4) 1-(2-Carboxyphenylamino)-1-deoxy-D-ribulose 5-phosphate => Indoleglycerol phosphate. 1-(2-Carboxyphenylamino)-1-deoxy-D-ribulose 5-phosphate <=> Indoleglycerol phosphate + CO2 + H2O (R03508, EC 4.1.1.48). Catalysed by indole-3-glycerol phosphate synthase: Plav_3173.
5) Indoleglycerol phosphate => L-Tryptophan. L-Serine + Indoleglycerol phosphate <=> L-Tryptophan + D-Glyceraldehyde 3-phosphate + H2O (R02722, EC 4.2.1.20). Catalysed by tryptophan synthase alpha chain: Plav_0142; tryptophan synthase beta chain: Plav_0143.

Ornithine biosynthesis, glutamate => ornithine (module M00028, complete in this genome)
1) L-Glutamate => N-Acetyl-L-glutamate. Acetyl-CoA + L-Glutamate <=> CoA + N-Acetyl-L-glutamate (R00259, EC 2.3.1.1). Catalysed by glutamate N-acetyltransferase / amino-acid N-acetyltransferase: Plav_1732.
2) N-Acetyl-L-glutamate => N-Acetyl-L-glutamate 5-phosphate. ATP + N-Acetyl-L-glutamate <=> ADP + N-Acetyl-L-glutamate 5-phosphate (R02649, EC 2.7.2.8). Catalysed by acetylglutamate kinase: Plav_0297.
3) N-Acetyl-L-glutamate 5-phosphate => N-Acetyl-L-glutamate 5-semialdehyde. N-Acetyl-L-glutamate 5-semialdehyde + Orthophosphate + NADP+ <=> N-Acetyl-L-glutamate 5-phosphate + NADPH + H+ (R03443, EC 1.2.1.38). Catalysed by N-acetyl-gamma-glutamyl-phosphate reductase: Plav_2939.
4) N-Acetyl-L-glutamate 5-semialdehyde => N-Acetylornithine. N-Acetylornithine + 2-Oxoglutarate <=> N-Acetyl-L-glutamate 5-semialdehyde + L-Glutamate (R02283, EC 2.6.1.11). Catalysed by acetylornithine/N-succinyldiaminopimelate aminotransferase: Plav_0402.
5) N-Acetylornithine => L-Ornithine. N-Acetylornithine + H2O <=> Acetate + L-Ornithine (R00669, EC 3.5.1.16). Catalysed by acetylornithine deacetylase: Plav_0407. Alternatively: N-Acetylornithine + L-Glutamate <=> L-Ornithine + N-Acetyl-L-glutamate (R02282, EC 2.3.1.35). Catalysed by glutamate N-acetyltransferase / amino-acid N-acetyltransferase: Plav_1732.

Glycolysis, core module involving three-carbon compounds (module M00002, complete in this genome)
1) Glycerone phosphate <=> D-Glyceraldehyde 3-phosphate. D-Glyceraldehyde 3-phosphate <=> Glycerone phosphate (R01015, EC 5.3.1.1). Catalysed by triosephosphate isomerase (TIM): Plav_3166.
2) D-Glyceraldehyde 3-phosphate <=> 3-Phospho-D-glyceroyl phosphate. D-Glyceraldehyde 3-phosphate + Orthophosphate + NAD+ <=> 3-Phospho-D-glyceroyl phosphate + NADH + H+ (R01061, EC 1.2.1.12). Catalysed by glyceraldehyde 3-phosphate dehydrogenase (phosphorylating): Plav_2107.
3) 3-Phospho-D-glyceroyl phosphate <=> 3-Phospho-D-glycerate. ATP + 3-Phospho-D-glycerate <=> ADP + 3-Phospho-D-glyceroyl phosphate (R01512, EC 2.7.2.3). Catalysed by phosphoglycerate kinase: Plav_2106.
4) 3-Phospho-D-glycerate <=> 2-Phospho-D-glycerate. 2-Phospho-D-glycerate <=> 3-Phospho-D-glycerate (R01518, EC 5.4.2.11, 5.4.2.12). Catalysed by 2,3-bisphosphoglycerate-dependent phosphoglycerate mutase: Plav_3570; 2,3-bisphosphoglycerate-independent phosphoglycerate mutase: Plav_1474.
5) 2-Phospho-D-glycerate <=> Phosphoenolpyruvate. 2-Phospho-D-glycerate <=> Phosphoenolpyruvate + H2O (R00658, EC 4.2.1.11). Catalysed by enolase 1/2/3: Plav_3143.
6) Phosphoenolpyruvate => Pyruvate. ATP + Pyruvate <=> ADP + Phosphoenolpyruvate (R00200, EC 2.7.1.40). Catalysed by pyruvate kinase: Plav_2030.

Threonine biosynthesis, aspartate => homoserine => threonine (module M00018, complete in this genome)
1) L-Aspartate => 4-Phospho-L-aspartate. Reaction R00480 (Plav_1743), as in step 1 of module M00016.
2) 4-Phospho-L-aspartate => L-Aspartate 4-semialdehyde. Reaction R02291 (Plav_1426, Plav_3501), as in step 2 of module M00016.
3) L-Aspartate 4-semialdehyde => L-Homoserine. L-Homoserine + NAD+ <=> L-Aspartate 4-semialdehyde + NADH + H+ (R01773, EC 1.1.1.3). Catalysed by homoserine dehydrogenase: Plav_2946. Alternatively: L-Homoserine + NADP+ <=> L-Aspartate 4-semialdehyde + NADPH + H+ (R01775, EC 1.1.1.3). Catalysed by homoserine dehydrogenase: Plav_2946.
4) L-Homoserine => O-Phospho-L-homoserine. ATP + L-Homoserine <=> ADP + O-Phospho-L-homoserine (R01771, EC 2.7.1.39). Catalysed by homoserine kinase type II: Plav_0685.
5) O-Phospho-L-homoserine => L-Threonine. O-Phospho-L-homoserine + H2O <=> L-Threonine + Orthophosphate (R01466, EC 4.2.3.1). Catalysed by threonine synthase: Plav_0677.

Pentose phosphate pathway, non-oxidative phase, fructose-6P => ribose-5P (module M00007, complete in this genome)
1) D-Fructose 6-phosphate + D-Glyceraldehyde 3-phosphate <=> D-Erythrose 4-phosphate + D-Xylulose 5-phosphate (R01067, EC 2.2.1.1). Catalysed by transketolase: Plav_2108.
2) D-Erythrose 4-phosphate + D-Fructose 6-phosphate <=> Sedoheptulose 7-phosphate + D-Glyceraldehyde 3-phosphate. Sedoheptulose 7-phosphate + D-Glyceraldehyde 3-phosphate <=> D-Erythrose 4-phosphate + D-Fructose 6-phosphate (R08575, EC 2.2.1.2). Catalysed by transaldolase: Plav_1459.
3) Sedoheptulose 7-phosphate + D-Glyceraldehyde 3-phosphate <=> D-Ribose 5-phosphate + D-Xylulose 5-phosphate (R01641, EC 2.2.1.1). Catalysed by transketolase: Plav_2108.
4) D-Xylulose 5-phosphate <=> D-Ribulose 5-phosphate. D-Ribulose 5-phosphate <=> D-Xylulose 5-phosphate (R01529, EC 5.1.3.1). Catalysed by ribulose-phosphate 3-epimerase: Plav_1322.
5) D-Ribulose 5-phosphate <=> D-Ribose 5-phosphate. D-Ribose 5-phosphate <=> D-Ribulose 5-phosphate (R01056, EC 5.3.1.6). Catalysed by ribose 5-phosphate isomerase A: Plav_1094.

Serine biosynthesis, glycerate-3P => serine (module M00020, complete in this genome)
1) 3-Phospho-D-glycerate <=> 3-Phosphonooxypyruvate. 3-Phospho-D-glycerate + NAD+ <=> 3-Phosphonooxypyruvate + NADH + H+ (R01513, EC 1.1.1.95). Catalysed by D-3-phosphoglycerate dehydrogenase / 2-oxoglutarate reductase: Plav_2138.
2) 3-Phosphonooxypyruvate <=> O-Phospho-L-serine. O-Phospho-L-serine + 2-Oxoglutarate <=> 3-Phosphonooxypyruvate + L-Glutamate (R04173, EC 2.6.1.52). Catalysed by phosphoserine aminotransferase: Plav_2137.
3) O-Phospho-L-serine => L-Serine. O-Phospho-L-serine + H2O <=> L-Serine + Orthophosphate (R00582, EC 3.1.3.3). Catalysed by phosphoserine phosphatase: Plav_2462.

Citrate cycle, first carbon oxidation, oxaloacetate => 2-oxoglutarate (module M00010, complete in this genome)
1) Oxaloacetate + Acetyl-CoA => Citrate. Citrate + CoA <=> Acetyl-CoA + H2O + Oxaloacetate (R00351, EC 2.3.3.1). Catalysed by citrate synthase: Plav_0856, Plav_0857, Plav_3181.
2) Citrate => Isocitrate. Citrate <=> cis-Aconitate + H2O (R01325, EC 4.2.1.3). Catalysed by aconitate hydratase A / 2-methylisocitrate dehydratase: Plav_1402. Then: Isocitrate <=> cis-Aconitate + H2O (R01900, EC 4.2.1.3). Catalysed by aconitate hydratase A / 2-methylisocitrate dehydratase: Plav_1402. Alternatively: Citrate <=> Isocitrate (R01324, EC 4.2.1.3). Catalysed by aconitate hydratase A / 2-methylisocitrate dehydratase: Plav_1402.
3) Isocitrate => 2-Oxoglutarate. Isocitrate + NADP+ <=> Oxalosuccinate + NADPH + H+ (R01899, EC 1.1.1.42). Catalysed by isocitrate dehydrogenase: Plav_2580. Then: Oxalosuccinate <=> 2-Oxoglutarate + CO2 (R00268, EC 1.1.1.42). Catalysed by isocitrate dehydrogenase: Plav_2580. Alternatively: Isocitrate + NADP+ <=> 2-Oxoglutarate + CO2 + NADPH + H+ (R00267, EC 1.1.1.42). Catalysed by isocitrate dehydrogenase: Plav_2580.

Proline biosynthesis, glutamate => proline (module M00015, complete in this genome)
1) L-Glutamate => L-Glutamyl 5-phosphate. ATP + L-Glutamate <=> ADP + L-Glutamyl 5-phosphate (R00239, EC 2.7.2.11). Catalysed by glutamate 5-kinase: Plav_1479.
2) L-Glutamyl 5-phosphate => L-Glutamate 5-semialdehyde. L-Glutamate 5-semialdehyde + Orthophosphate + NADP+ <=> L-Glutamyl 5-phosphate + NADPH + H+ (R03313, EC 1.2.1.41). Catalysed by glutamate-5-semialdehyde dehydrogenase: Plav_1478.
3) L-Glutamate 5-semialdehyde => (S)-1-Pyrroline-5-carboxylate. L-Glutamate 5-semialdehyde <=> (S)-1-Pyrroline-5-carboxylate + H2O (R03314). Non-enzymatic.
4) (S)-1-Pyrroline-5-carboxylate => L-Proline. L-Proline + NADP+ <=> (S)-1-Pyrroline-5-carboxylate + NADPH + H+ (R01251, EC 1.5.1.2). Catalysed by pyrroline-5-carboxylate reductase: Plav_2265.

Arginine biosynthesis, ornithine => arginine (module M00844, complete in this genome)
1) Carbamoyl phosphate + L-Ornithine => L-Citrulline. Carbamoyl phosphate + L-Ornithine <=> Orthophosphate + L-Citrulline (R01398, EC 2.1.3.3). Catalysed by ornithine carbamoyltransferase: Plav_0403.
2) L-Citrulline + L-Aspartate => N-(L-Arginino)succinate. ATP + L-Citrulline + L-Aspartate <=> AMP + Diphosphate + N-(L-Arginino)succinate (R01954, EC 6.3.4.5). Catalysed by argininosuccinate synthase: Plav_1377.
3) N-(L-Arginino)succinate => L-Arginine + Fumarate. N-(L-Arginino)succinate <=> Fumarate + L-Arginine (R01086, EC 4.3.2.1). Catalysed by argininosuccinate lyase: Plav_1602.

Cysteine biosynthesis, serine => cysteine (module M00021, complete in this genome)
1) L-Serine => O-Acetyl-L-serine. L-Serine + Acetyl-CoA <=> O-Acetyl-L-serine + CoA (R00586, EC 2.3.1.30). Catalysed by serine O-acetyltransferase: Plav_2624.
2) O-Acetyl-L-serine + Hydrogen sulfide => L-Cysteine. O-Acetyl-L-serine + Hydrogen sulfide <=> L-Cysteine + Acetate (R00897, EC 2.5.1.47). Catalysed by cysteine synthase: Plav_2990.

Methionine biosynthesis, aspartate => homoserine => methionine (module M00017, partly present)
1) L-Aspartate => 4-Phospho-L-aspartate. Reaction R00480 (Plav_1743), as in step 1 of module M00016.
2) 4-Phospho-L-aspartate => L-Aspartate 4-semialdehyde. Reaction R02291 (Plav_1426, Plav_3501), as in step 2 of module M00016.
3) L-Aspartate 4-semialdehyde => L-Homoserine. Reaction R01773 (Plav_2946), as in step 3 of module M00018. Alternatively: Reaction R01775 (Plav_2946), as in step 3 of module M00018.
4) L-Homoserine => O-Succinyl-L-homoserine. Succinyl-CoA + L-Homoserine <=> CoA + O-Succinyl-L-homoserine (R01777, EC 2.3.1.46). Catalysed by homoserine O-acetyltransferase/O-succinyltransferase: Plav_1581.
5) O-Succinyl-L-homoserine => L-Cystathionine. Reaction R03260. No gene is listed for this step.
6) From the product of step 3: L-Homoserine => O-Phospho-L-homoserine. Reaction R01771 (Plav_0685), as in step 4 of module M00018.
7) O-Phospho-L-homoserine => L-Cystathionine. Reaction R13363. No gene is listed for this step.
8) L-Cystathionine => L-Homocysteine. L-Cystathionine + H2O <=> L-Homocysteine + Ammonia + Pyruvate (R01286, EC 4.4.1.13). Catalysed by cysteine-S-conjugate beta-lyase: Plav_2983.
9) L-Homocysteine => L-Methionine. 5-Methyltetrahydrofolate + L-Homocysteine <=> Tetrahydrofolate + L-Methionine (R00946, EC 2.1.1.13). Catalysed by 5-methyltetrahydrofolate--homocysteine methyltransferase: Plav_2403. Alternatively: 5-Methyltetrahydropteroyltri-L-glutamate + L-Homocysteine <=> Tetrahydropteroyltri-L-glutamate + L-Methionine (R04405, EC 2.1.1.14). Catalysed by 5-methyltetrahydropteroyltriglutamate--homocysteine methyltransferase: Plav_0606.

Isoleucine biosynthesis, pyruvate => 2-oxobutanoate (module M00535, partly present)
1) Pyruvate => (R)-2-Methylmalate. Reaction R07399. No gene is listed for this step.
2) (R)-2-Methylmalate => 2-Methylmaleate. (R)-2-Methylmalate <=> 2-Methylmaleate + H2O (R03896, EC 4.2.1.35). Catalysed by 3-isopropylmalate/(R)-2-methylmalate dehydratase large subunit: Plav_1423; 3-isopropylmalate/(R)-2-methylmalate dehydratase small subunit: Plav_1424.
3) 2-Methylmaleate => D-erythro-3-Methylmalate. 2-Methylmaleate + H2O <=> D-erythro-3-Methylmalate (R03898, EC 4.2.1.35). Catalysed by 3-isopropylmalate/(R)-2-methylmalate dehydratase large subunit: Plav_1423; 3-isopropylmalate/(R)-2-methylmalate dehydratase small subunit: Plav_1424.
4) D-erythro-3-Methylmalate => 2-Oxobutanoate. 2-Oxobutanoate + CO2 + NADH + H+ <=> D-erythro-3-Methylmalate + NAD+ (R00994, EC 1.1.1.85). Catalysed by 3-isopropylmalate dehydrogenase: Plav_1425.

Tyrosine biosynthesis, chorismate => arogenate => tyrosine (module M00040, partly present)
1) Chorismate <=> Prephenate (R01715, EC 5.4.99.5). Catalysed by chorismate mutase / prephenate dehydratase: Plav_1582.
2) Prephenate => L-Arogenate. Reaction R01731. No gene is listed for this step.
3) L-Arogenate => L-Tyrosine. L-Arogenate + NAD+ <=> L-Tyrosine + CO2 + NADH + H+ (R00732, EC 1.3.1.43). Catalysed by cyclohexadieny/prephenate dehydrogenase: Plav_1584.

Further reactions
  N-Acetyl-L-citrulline => L-Citrulline. N-Acetyl-L-citrulline + H2O <=> Acetate + L-Citrulline (R09107, EC 3.5.1.16). Catalysed by acetylornithine deacetylase: Plav_0407.
  L-Threonine => 2-Oxobutanoate. L-Threonine <=> 2-Oxobutanoate + Ammonia (R00996, EC 4.3.1.19). Catalysed by threonine dehydratase: Plav_2488.
  L-Methionine => S-Adenosyl-L-methionine. Orthophosphate + Diphosphate + S-Adenosyl-L-methionine <=> ATP + L-Methionine + H2O (R00177, EC 2.5.1.6). Catalysed by S-adenosylmethionine synthetase: Plav_3623.
  D-Fructose 6-phosphate <=> D-Fructose 1,6-bisphosphate. ATP + D-Fructose 6-phosphate <=> ADP + D-Fructose 1,6-bisphosphate (R00756, EC 2.7.1.11). Catalysed by ATP-dependent phosphofructokinase / diphosphate-dependent phosphofructokinase: Plav_0616.
  D-Fructose 1,6-bisphosphate <=> D-Glyceraldehyde 3-phosphate. D-Fructose 1,6-bisphosphate <=> Glycerone phosphate + D-Glyceraldehyde 3-phosphate (R01068, EC 4.1.2.13). Catalysed by fructose-bisphosphate aldolase, class I: Plav_2105.
  Prephenate => Phenylpyruvate. Prephenate <=> Phenylpyruvate + H2O + CO2 (R01373, EC 4.2.1.51, 4.2.1.91). Catalysed by cyclohexadienyl dehydratase: Plav_0286; prephenate dehydratase: Plav_0252; chorismate mutase / prephenate dehydratase: Plav_1582.
  Phenylpyruvate => L-Phenylalanine. L-Phenylalanine + 2-Oxoglutarate <=> Phenylpyruvate + L-Glutamate (R00694, EC 2.6.1.1, 2.6.1.9). Catalysed by aspartate aminotransferase: Plav_2300; histidinol-phosphate aminotransferase: Plav_1583.
  Prephenate => 3-(4-Hydroxyphenyl)pyruvate. Prephenate + NAD+ <=> 3-(4-Hydroxyphenyl)pyruvate + CO2 + NADH + H+ (R01728, EC 1.3.1.12). Catalysed by cyclohexadieny/prephenate dehydrogenase: Plav_1584.
  3-(4-Hydroxyphenyl)pyruvate => L-Tyrosine. L-Tyrosine + 2-Oxoglutarate <=> 3-(4-Hydroxyphenyl)pyruvate + L-Glutamate (R00734, EC 2.6.1.1, 2.6.1.9). Catalysed by aspartate aminotransferase: Plav_2300; histidinol-phosphate aminotransferase: Plav_1583.
  L-Arogenate => L-Phenylalanine. L-Arogenate <=> L-Phenylalanine + H2O + CO2 (R00691, EC 4.2.1.51, 4.2.1.91). Catalysed by cyclohexadienyl dehydratase: Plav_0286; prephenate dehydratase: Plav_0252; chorismate mutase / prephenate dehydratase: Plav_1582.
  D-Ribose 5-phosphate => 5-Phospho-alpha-D-ribose 1-diphosphate. ATP + D-Ribose 5-phosphate <=> AMP + 5-Phospho-alpha-D-ribose 1-diphosphate (R01049, EC 2.7.6.1). Catalysed by ribose-phosphate pyrophosphokinase: Plav_2258, Plav_3458.
  3-Methyl-2-oxobutanoic acid => alpha-Isopropylmalate. alpha-Isopropylmalate + CoA <=> Acetyl-CoA + 3-Methyl-2-oxobutanoic acid + H2O (R01213, EC 2.3.3.13). Catalysed by 2-isopropylmalate synthase: Plav_0013, Plav_1105.
  alpha-Isopropylmalate => (2R,3S)-3-Isopropylmalate. (2R,3S)-3-Isopropylmalate <=> alpha-Isopropylmalate (R10170, EC 4.2.1.33). Catalysed by 3-isopropylmalate/(R)-2-methylmalate dehydratase large subunit: Plav_1423; 3-isopropylmalate/(R)-2-methylmalate dehydratase small subunit: Plav_1424.
  (2R,3S)-3-Isopropylmalate => 4-Methyl-2-oxopentanoate. (2R,3S)-3-Isopropylmalate + NAD+ <=> 4-Methyl-2-oxopentanoate + CO2 + NADH + H+ (R10052, EC 1.1.1.85). Catalysed by 3-isopropylmalate dehydrogenase: Plav_1425.
  L-Aspartate <=> Oxaloacetate. L-Aspartate + 2-Oxoglutarate <=> Oxaloacetate + L-Glutamate (R00355, EC 2.6.1.1). Catalysed by aspartate aminotransferase: Plav_2300.
  L-Aspartate => L-Alanine. L-Aspartate <=> L-Alanine + CO2 (R00397, EC 4.1.1.12). Catalysed by aspartate 4-decarboxylase: Plav_0095.
  L-Aspartate => L-Asparagine. ATP + L-Aspartate + L-Glutamine + H2O <=> AMP + Diphosphate + L-Asparagine + L-Glutamate (R00578, EC 6.3.5.4). Catalysed by asparagine synthase (glutamine-hydrolysing): Plav_0816.
  L-Glutamate => L-Glutamine. ATP + L-Glutamate + Ammonia <=> ADP + Orthophosphate + L-Glutamine (R00253, EC 6.3.1.2). Catalysed by glutamine synthetase: Plav_0955, Plav_1297, Plav_1637, Plav_2717, Plav_2794, Plav_3244.
  L-Glutamine => L-Glutamate. 2 L-Glutamate + NADP+ <=> L-Glutamine + 2-Oxoglutarate + NADPH + H+ (R00114, EC 1.4.1.13). Catalysed by glutamate synthase (NADPH) large chain: Plav_1964; glutamate synthase (NADPH) small chain: Plav_1963.
  L-Threonine <=> Glycine. L-Threonine <=> Glycine + Acetaldehyde (R00751, EC 4.1.2.48). Catalysed by threonine aldolase: Plav_1966, Plav_2819.
  Glycine <=> L-Serine. 5,10-Methylenetetrahydrofolate + Glycine + H2O <=> Tetrahydrofolate + L-Serine (R00945, EC 2.1.2.1). Catalysed by glycine hydroxymethyltransferase: Plav_0608, Plav_2908.
  L-Serine => Pyruvate. L-Serine <=> Pyruvate + Ammonia (R00220, EC 4.3.1.19). Catalysed by threonine dehydratase: Plav_2488.
  (S)-1-Pyrroline-5-carboxylate => L-Proline. L-Proline + NAD+ <=> (S)-1-Pyrroline-5-carboxylate + NADH + H+ (R01248, EC 1.5.1.2). Catalysed by pyrroline-5-carboxylate reductase: Plav_2265.
  O-Phospho-L-serine => L-Cysteine. O-Phospho-L-serine + Hydrogen sulfide <=> L-Cysteine + Orthophosphate (R07274, EC 2.5.1.47). Catalysed by cysteine synthase: Plav_2990.
  L-Histidinol => L-Histidine. L-Histidinol + 2 NAD+ + H2O <=> L-Histidine + 2 NADH + 2 H+ (R01158, EC 1.1.1.23). Catalysed by histidinol dehydrogenase: Plav_0521.
  L-Leucine <=> 4-Methyl-2-oxopentanoate. L-Leucine + 2-Oxoglutarate <=> 4-Methyl-2-oxopentanoate + L-Glutamate (R01090, EC 2.6.1.42). Catalysed by branched-chain amino acid aminotransferase: Plav_1562, Plav_2271.

Modules complete in this genome
  Valine/isoleucine biosynthesis, pyruvate => valine / 2-oxobutanoate => isoleucine (M00019)
  Serine biosynthesis, glycerate-3P => serine (M00020)
  Cysteine biosynthesis, serine => cysteine (M00021)
  Shikimate pathway, phosphoenolpyruvate + erythrose-4P => chorismate (M00022)
  Tryptophan biosynthesis, chorismate => tryptophan (M00023)
  Histidine biosynthesis, PRPP => histidine (M00026)
  Ornithine biosynthesis, glutamate => ornithine (M00028)
  Citrate cycle, first carbon oxidation, oxaloacetate => 2-oxoglutarate (M00010)
  Glycolysis, core module involving three-carbon compounds (M00002)
  PRPP biosynthesis, ribose-5P => PRPP (M00005)
  Pentose phosphate pathway, non-oxidative phase, fructose-6P => ribose-5P (M00007)
  Proline biosynthesis, glutamate => proline (M00015)
  Lysine biosynthesis, succinyl-DAP pathway, aspartate => lysine (M00016)
  Threonine biosynthesis, aspartate => homoserine => threonine (M00018)
  Isoleucine biosynthesis, threonine => 2-oxobutanoate => isoleucine (M00570)
  Leucine biosynthesis, 2-oxoisovalerate => 2-oxoisocaproate (M00432)
  Arginine biosynthesis, ornithine => arginine (M00844)
